KBase model GCF_001190745.1: Thiamine metabolism
Organism: Campylobacter gracilis
5 reactions and 4 genes.
The model file names no subsystems; reactions are grouped by the subsystem or pathway that their identifiers have in BiGG, VMH, KEGG or MetaCyc, so a group may be only a fragment of its pathway.

reaction | equation | compartment | EC | gene rule | PMID
ATP:4-amino-5-hydroxymethyl-2-methylpyrimidine 5-phosphotransferase | ATP + Toxopyrimidine <=> ADP + H+ + 4-Amino-5-phosphomethyl-2-methylpyrimidine | cytosol | 2.7.1.49 | CGRAC_RS10740 | -
ATP:4-amino-2-methyl-5-phosphomethylpyrimidine phosphotransferase | ATP + H+ + 4-Amino-5-phosphomethyl-2-methylpyrimidine <=> ADP + 4-Amino-2-methyl-5-diphosphomethylpyrimidine | cytosol | 2.7.4.7 | CGRAC_RS10740 | -
2-methyl-4-amino-5-hydroxymethylpyrimidine-diphosphate:4-methyl-5-(2-phosphoethyl)-thiazole 2-methyl-4-aminopyridine-5-methenyltransferase | 4-Methyl-5--2-phosphoethyl-thiazole + 4-Amino-2-methyl-5-diphosphomethylpyrimidine <=> PPi + Thiamine phosphate | cytosol | 2.5.1.3 | CGRAC_RS09650 | -
ATP:thiamin-phosphate phosphotransferase | ATP + H+ + Thiamine phosphate <=> ADP + TPP | cytosol | 2.7.4.16 | CGRAC_RS01995 | -
1-Deoxy-D-xylulose-5-phosphate pyruvate-lyase (carboxylating) | Pyruvate + H+ + Glyceraldehyde3-phosphate => CO2 + 1-deoxy-D-xylulose5-phosphate | cytosol | 2.2.1.7 | CGRAC_RS02190 | -

Genes: CGRAC_RS09650, CGRAC_RS10740, CGRAC_RS02190, CGRAC_RS01995